Pathway: Selenocompound metabolism - Secondary endosymbiont of Heteropsylla cubana
KEGG pathway sehc00450
Organism: Secondary endosymbiont of Heteropsylla cubana (Prokaryotes > Bacteria > Enterobacteria > unclassified aphid symbionts)
Derived from the reference map by orthology, which does not show that the pathway is active here.
Class: Metabolism > Metabolism of other amino acids

[Reactions]
  L-Selenocysteine => L-Alanine + Hydrogen selenide. L-Selenocysteine + Reduced acceptor <=> Hydrogen selenide + L-Alanine + Acceptor (R03599, EC 4.4.1.16). Catalysed by cysteine desulfurase / selenocysteine lyase: A35E_00209.
  L-Selenomethionine => Selenomethionyl-tRNA(Met). ATP + L-Selenomethionine + tRNA(Met) <=> AMP + Diphosphate + Selenomethionyl-tRNA(Met) (R04773, EC 6.1.1.10). Catalysed by methionyl-tRNA synthetase: A35E_00425.
  Selenite => Hydrogen selenide. Hydrogen selenide + 3 NADP+ + 3 H2O <=> Selenite + 3 NADPH + 5 H+ (R03596, EC 1.8.1.9). Catalysed by thioredoxin reductase (NADPH): A35E_00460.
  Methylselenic acid => Methaneselenol. 2 NADPH + 2 H+ + Methylselenic acid <=> 2 NADP+ + 2 H2O + Methaneselenol (R09372, EC 1.8.1.9). Catalysed by thioredoxin reductase (NADPH): A35E_00460.
